allOutput (diCenzo-GC/S_meliloti_pSymA_swapping): Carbon fixation in photosynthetic organisms
Organism: an organism or community that the file does not name
5 reactions and 19 genes.
The model file names no subsystems; reactions are grouped by the subsystem or pathway that their identifiers have in BiGG, VMH, KEGG or MetaCyc, so a group may be only a fragment of its pathway.

reaction | equation | compartment | EC | gene rule | PMID
rxn00548_c0: D-Fructose-6-phosphate D-erythrose-4-phosphate-lyase | H+ + Phosphate + D-fructose-6-phosphate => H2O + Acetylphosphate + D-Erythrose4-phosphate | cytosol | 4.1.2.22 | (smc04146) or ((smc04146) or (Annotated_BL225C.CDS.11287)) | -
rxn00785_c0: D-Fructose 6-phosphate:D-glyceraldehyde-3-phosphate glycolaldehyde | D-fructose-6-phosphate + Glyceraldehyde3-phosphate <=> D-Erythrose4-phosphate + D-Xylulose5-phosphate | cytosol | 2.2.1.1 | ((smc03978 or Annotated_BL225C.CDS.13179 or smc02342) or smc00269 or smc00270) or (((smc03978 or (smb20200) or smc02342) or smc00269 or smc00270)) | -
rxn01334_c0: Sedoheptulose 1,7-bisphosphate D-glyceraldehyde-3-phosphate-lyase | Sedoheptulose 1,7-bisphosphate <=> D-Erythrose4-phosphate + Glycerone-phosphate | cytosol | 4.1.2.-, 4.1.2.13 | ((Annotated_BL225C.CDS.12532 or Annotated_BL225C.CDS.13180) or smc03983) or ((((smb21192) or (smb20199)) or smc03983)) | -
rxn01111_c0: ATP:D-ribulose-5-phosphate 1-phosphotransferase | ATP + D-Ribulose5-phosphate <=> D-Ribulose 1,5-bisphosphate + ADP | cytosol | 2.7.1.19 | Annotated_BL225C.CDS.13178 or ((smb20201)) | -
rxn00018_c0: D-Ribulose 1,5-bisphosphate carboxy-lyase (dimerizing) | H2O + CO2 + D-Ribulose 1,5-bisphosphate <=> 2 H+ + 2 3-Phosphoglycerate | cytosol | 4.1.1.39 | (Annotated_BL225C.CDS.13182 or Annotated_BL225C.CDS.13181) or (((smb20197) or (smb20198))) | -

Genes: Annotated_BL225C.CDS.13182, Annotated_BL225C.CDS.13181, smb20197, smb20198, smc04146, Annotated_BL225C.CDS.11287, smc03978, Annotated_BL225C.CDS.13179, smc02342, smc00269, smc00270, smb20200, Annotated_BL225C.CDS.13178, smb20201, Annotated_BL225C.CDS.12532, Annotated_BL225C.CDS.13180, smc03983, smb21192, smb20199